Inositol phosphate metabolism in Streptococcus pneumoniae GA08780
Subsystem of AGORA2 Streptococcus pneumoniae GA08780, a genome-scale metabolic model of Streptococcus pneumoniae GA08780, version 2.01. It holds 3 reactions and 1 gene.

reaction | equation | compartment | EC | gene rule | PMID
Myo-Inositol 1-Phosphatase | Water + 1D-myo-inositol 1-phosphate(2-) => myo-inositol + hydrogenphosphate | cytosol | 3.1.3.25 | SPAR17_RS09800 | -
Myo-Inositol 3-Phosphatase | Water + 1D-myo-inositol 3-phosphate(2-) => myo-inositol + hydrogenphosphate | cytosol | 3.1.3.25 | SPAR17_RS09800 | -
Myo-Inositol 4-Phosphatase | Water + 1D-myo-inositol 4-phosphate(2-) => myo-inositol + hydrogenphosphate | cytosol | 3.1.3.25 | SPAR17_RS09800 | -